One subsystem of Model Exported from COBRA Toolbox (hongzhonglu/yeast_GEM_multi_omics_analysis), a genome-scale metabolic model of Saccharomyces cerevisiae S288C: 53 reactions and 32 genes.

reaction | equation | compartment | EC | gene rule | PMID
adenylate kinase | AMP + ATP => 2 ADP | cytoplasm | - | FAP7 or ADK1 | -
deoxyadenosine deaminase | 2'-deoxyadenosine + H+ + H2O => 2'-deoxyinosine + ammonium | cytoplasm | - | AAH1 | -
nucleoside diphosphate kinase | ATP + GDP => ADP + GTP | cytoplasm | - | YNK1 | -
nucleoside triphosphatase | GTP + H2O => GDP + H+ + phosphate | cytoplasm | - | FUN12 or DNM1 or YND1 | -
phosphoribosylpyrophosphate amidotransferase | H2O + L-glutamine + PRPP => 5-phosphoribosylamine + diphosphate + L-glutamate | cytoplasm | - | ADE4 | -
phosphoribosylglycinamidine synthetase | 5-phosphoribosylamine + ATP + L-glycine => 5-phospho-ribosyl-glycineamide + ADP + H+ + phosphate | cytoplasm | - | ADE57 | -
glycinamide ribotide transformylase | 10-formyl-THF + 5-phospho-ribosyl-glycineamide => 5'-phosphoribosyl-N-formylglycineamide + H+ + THF | cytoplasm | - | ADE8 | -
5'-phosphoribosylformyl glycinamidine synthetase | 5'-phosphoribosyl-N-formylglycineamide + ATP + H2O + L-glutamine => 5'-phosphoribosyl-N-formylglycineamidine + ADP + H+ + L-glutamate + phosphate | cytoplasm | - | ADE6 | -
phopshoribosylaminoimidazole synthetase | 5'-phosphoribosyl-N-formylglycineamidine + ATP => 5'-phosphoribosyl-5-aminoimidazole + ADP + H+ + phosphate | cytoplasm | - | ADE57 | -
phosphoribosylaminoimidazole-carboxylase | 5'-phosphoribosyl-5-aminoimidazole + carbon dioxide => H+ + phosphoribosyl-carboxy-aminoimidazole | cytoplasm | - | ADE2 | -
phosphoribosyl amino imidazolesuccinocarbozamide synthetase | ATP + L-aspartate + phosphoribosyl-carboxy-aminoimidazole => 5'-phosphoribosyl-4-(N-succinocarboxamide)-5-aminoimidazole + ADP + 2 H+ + phosphate | cytoplasm | - | ADE1 | -
adenylosuccinate lyase (AICAR) | 5'-phosphoribosyl-4-(N-succinocarboxamide)-5-aminoimidazole => AICAR + fumarate | cytoplasm | - | ADE13 | -
phosphoribosylaminoimidazolecarboxamide formyltransferase | 10-formyl-THF + AICAR <=> phosphoribosyl-formamido-carboxamide + THF | cytoplasm | - | ADE16 or ADE17 | -
inosine monophosphate cyclohydrolase | phosphoribosyl-formamido-carboxamide <=> H2O + IMP | cytoplasm | - | ADE16 or ADE17 | -
adenylosuccinate synthase | GTP + IMP + L-aspartate => adenylo-succinate + GDP + 2 H+ + phosphate | cytoplasm | - | ADE12 | -
adenylosuccinate lyase | adenylo-succinate <=> AMP + fumarate | cytoplasm | - | ADE13 | -
IMP dehydrogenase | H2O + IMP + NAD => H+ + NADH + xanthosine-5-phosphate | cytoplasm | - | IMD2 or IMD3 or IMD4 | -
GMP synthase | ATP + H2O + L-glutamine + xanthosine-5-phosphate => AMP + diphosphate + GMP + 2 H+ + L-glutamate | cytoplasm | - | GUA1 | -
guanylate kinase | ATP + GMP => ADP + GDP | cytoplasm | - | GUK1 | -
5'-nucleotidase (XMP) | H2O + xanthosine-5-phosphate => phosphate + xanthosine | cytoplasm | - | - | -
ribonucleoside-triphosphate reductase (ATP) | ATP + H+ + TRX1 => dATP + H2O + TRX1 disulphide | cytoplasm | - | TRX2 | -
dATP deamination | dATP + H+ + H2O => ammonium + dITP | cytoplasm | - | - | -
Inosine triphosphate pyrophosphatase (ITPase) (Inosine triphosphatase) (EC 3.6.1.9) (Hydroxylaminopurine sensitivity protein 1) (Non-canonical purine NTP pyrophosphatase) (Non-standard purine NTP pyrophosphatase) (Nucleoside-triphosphate diphosphatase) (Nucleoside-triphosphate pyrophosphatase) (NTPase) | dATP + H2O => dAMP + diphosphate + H+ | cytoplasm | - | HAM1 | -
deoxyadenylate kinase | ATP + dAMP <=> ADP + dADP | cytoplasm | - | FAP7 | -
dADP deamination | dADP + H+ + H2O => ammonium + dIDP | cytoplasm | - | - | -
Endopolyphosphatase (EC 3.6.1.10) (Deoxyadenosine triphosphate phosphohydrolase) (dATP phosphohydrolase) (EC 3.6.1.-) (Exopolyphosphatase) (EC 3.6.1.11) (Phosphate metabolism protein 5) | dATP + H2O => dADP + H+ + phosphate | cytoplasm | - | PPN1 | -
ribonucleoside-triphosphate reductase (GTP) | GTP + H+ + TRX1 => dGTP + H2O + TRX1 disulphide | cytoplasm | - | TRX2 | -
nucleoside-triphosphatase (dGTP) | dGTP + H2O => dGDP + H+ + phosphate | cytoplasm | - | - | -
deoxyguanylate kinase (dGMP:ATP) | ATP + dGMP <=> ADP + dGDP | cytoplasm | - | GUK1 | -
nucleoside-diphosphatase (dGDP) | dGDP + H2O => dGMP + H+ + phosphate | cytoplasm | - | - | -
2'-Deoxyguanosine 5'-triphosphate diphosphohydrolase | dGTP + H2O => dGMP + diphosphate + H+ | cytoplasm | - | HAM1 | -
ribonucleotide reductase | ADP + H+ + TRX1 => dADP + H2O + TRX1 disulphide | cytoplasm | - | RNR1 or RNR4 or RNR3 or RNR2 | -
ribonucleotide reductase | ADP + H+ + TRX1 => dADP + H2O + TRX1 disulphide | cytoplasm | - | RNR1 or RNR4 or RNR3 or RNR2 | -
ribonucleotide reductase | GDP + H+ + TRX1 => dGDP + H2O + TRX1 disulphide | cytoplasm | - | RNR1 or RNR4 or RNR3 or RNR2 | -
ribonucleotide reductase | GDP + H+ + TRX1 => dGDP + H2O + TRX1 disulphide | cytoplasm | - | RNR1 or RNR4 or RNR3 or RNR2 | -
5'-nucleotidase (AMP) | AMP + H2O => adenosine + phosphate | cytoplasm | - | - | -
adenosine deaminase | adenosine + H+ + H2O => ammonium + inosine | cytoplasm | - | AAH1 | -
insosine kinase | ATP + inosine => ADP + H+ + IMP | cytoplasm | - | - | -
adenosine kinase | adenosine + ATP => ADP + AMP + H+ | cytoplasm | - | ADO1 | -
adenosine phosphorylase | adenosine + phosphate <=> adenine + alpha-D-ribose 1-phosphate(2-) | cytoplasm | - | PNP1 | -
adenine deaminase | adenine + H+ + H2O => ammonium + hypoxanthine | cytoplasm | - | AAH1 | -
ATP deamination | ATP + H+ + H2O => ammonium + ITP | cytoplasm | - | - | -
ADP deamination | ADP + H+ + H2O => ammonium + IDP | cytoplasm | - | - | -
nucleoside-triphosphate diphosphohydrolase | H2O + ribonucleoside 5'-triphosphate => diphosphate + H+ + ribonucleoside 5'-phosphate | cytoplasm | - | HAM1 | -
dTTP diphosphohydrolase | dTTP + H2O => diphosphate + dTMP + H+ | cytoplasm | - | HAM1 | -
Inosine triphosphate pyrophosphatase (ITPase) (Inosine triphosphatase) (EC 3.6.1.9) (Hydroxylaminopurine sensitivity protein 1) (Non-canonical purine NTP pyrophosphatase) (Non-standard purine NTP pyrophosphatase) (Nucleoside-triphosphate diphosphatase) (Nucleoside-triphosphate pyrophosphatase) (NTPase) | H2O + 2'-deoxyribonucleoside 5'-triphosphate <=> diphosphate + H+ + 2'-deoxyribonucleoside 5'-phosphate | cytoplasm | - | HAM1 | -
Polyphosphate phosphohydrolase | H2O + polyphosphate <=> H+ + 2 phosphate | cytoplasm | - | PPX1 or PPN1 | -
alkaline phosphatase | H2O + guanosine 2'-monophosphate => guanosine + phosphate | cytoplasm | - | - | -
guanosine kinase | ATP + guanosine => ADP + GMP + H+ | cytoplasm | - | - | -
Guanosine 3'-phosphate phosphohydrolase | H2O + 3'-GMP => guanosine + phosphate | cytoplasm | - | - | -
adenosine 3'-phosphate phosphohydrolase | H2O + 3'-AMP => adenosine + phosphate | cytoplasm | - | - | -
Triphosphate phosphohydrolase | H2O + triphosphate => diphosphate + phosphate | cytoplasm | - | PPX1 or PPN1 | -
alkaline phosphatase | adenosine 2'-phosphate + H2O => adenosine + phosphate | cytoplasm | - | - | -

Genes: ADE6, AAH1, ADO1, FAP7, ADK1, ADE13, ADE12, GUK1, ADE8, GUA1, IMD2, IMD3, IMD4, ADE16, ADE17, YNK1, FUN12, DNM1, YND1, ADE57, ADE1, ADE2, ADE4, TRX2, RNR1, RNR4, RNR3, RNR2, HAM1, PPX1, PPN1, PNP1

Subsystem: Purine metabolism